Flavobacterium_sp_S21_bc17_testmultiplegenomes (TheMEMOLab/SalmonMicrobialGenomeAtlas_SMGA): Propanoate metabolism
Organism: an organism or community that the file does not name
5 reactions and 8 genes.
The model file names no subsystems; reactions are grouped by the subsystem or pathway that their identifiers have in BiGG, VMH, KEGG or MetaCyc, so a group may be only a fragment of its pathway.

1. Propionyladenylate CoA propionyltransferase (R_rxn00675), EC 6.2.1.1, 6.2.1.17
   Coenzyme A + Propinol adenylate => H+ + AMP + Propanoyl-CoA  (cytosol)
   Genes: Flavobacterium_sp._S21_bc17__testmultiplegenomes.RAST.CDS.194 or Flavobacterium_sp._S21_bc17__testmultiplegenomes.RAST.CDS.1856 or Flavobacterium_sp._S21_bc17__testmultiplegenomes.RAST.CDS.193

2. propanoyl CoA phosphate propanoyltransferase (R_rxn00670), EC 2.3.1.-, 2.3.1.222, 2.3.1.8
   Phosphate + Propanoyl-CoA <=> Coenzyme A + Propanoyl phosphate  (cytosol)
   Genes: Flavobacterium_sp._S21_bc17__testmultiplegenomes.RAST.CDS.2505

3. glycerone phosphate phosphate lyase methylglyoxal forming (R_rxn00748), EC 4.2.3.3
   Dihydroxyacetone phosphate => Phosphate + Methylglyoxal  (cytosol)
   Genes: Flavobacterium_sp._S21_bc17__testmultiplegenomes.RAST.CDS.1192

4. R02528 (R_rxn01832), EC 1.1.1.-
   H+ + Nicotinamide adenine dinucleotide phosphate - reduced + Methylglyoxal <=> Nicotinamide adenine dinucleotide phosphate + Acetol cytosol  (cytosol)
   Genes: Flavobacterium_sp._S21_bc17__testmultiplegenomes.RAST.CDS.3579

5. Propane 1 3 diol NAD plus 1 oxidoreductase (R_rxn01710), EC 1.1.1.1, 1.1.1.202
   H+ + Nicotinamide adenine dinucleotide - reduced + Propanal <=> Nicotinamide adenine dinucleotide + 1-Propanol  (cytosol)
   Genes: Flavobacterium_sp._S21_bc17__testmultiplegenomes.RAST.CDS.2632 or Flavobacterium_sp._S21_bc17__testmultiplegenomes.RAST.CDS.1758